Cardiolipin Biosynthesis CL(i-13:0/i-13:0/a-21:0/a-15:0)[rac] (SMP0382729)

Organism: Homo sapiens
Category: Metabolite Pathway / Metabolic

Reactions among these elements:
1. Dihydroxyacetone phosphate + NADH => Glycerol 3-phosphate + NAD; catalysed by Glycerol-3-phosphate dehydrogenase [NAD(+)], cytoplasmic (GPD1)
2. Isotridecanoyl-CoA + Glycerol 3-phosphate => Coenzyme A + LysoPA(i-13:0/0:0); catalysed by Glycerol-3-phosphate acyltransferase (GPAM)
3. LysoPA(i-13:0/0:0) + Isotridecanoyl-CoA => PA(i-13:0/i-13:0) + Coenzyme A; catalysed by 1-Acyl-sn-glycerol-3-phosphate acyltransferase epsilon (AGPAT5)
4. Cytidine triphosphate + PA(i-13:0/i-13:0) => Pyrophosphate + CDP-DG(i-13:0/i-13:0); catalysed by Phosphatidate cytidylyltransferase 2 (CDS2)
5. CDP-DG(i-13:0/i-13:0) + Glycerol 3-phosphate => PGP(i-13:0/i-13:0) + Cytidine monophosphate; catalysed by CDP-diacylglycerol--glycerol-3-phosphate 3-phosphatidyltransferase, mitochondrial (PGS1)

Proteins:
Glycerol-3-phosphate dehydrogenase [NAD(+)], cytoplasmic (GPD1, P21695); 1-Acyl-sn-glycerol-3-phosphate acyltransferase epsilon (AGPAT5, Q9NUQ2); Phosphatidate cytidylyltransferase 2 (CDS2, O95674); CDP-diacylglycerol--glycerol-3-phosphate 3-phosphatidyltransferase, mitochondrial (PGS1, Q32NB8); Phosphatidylglycerophosphatase and protein-tyrosine phosphatase 1 (PTPMT1, Q8WUK0); Cardiolipin synthase (CRLS1, Q9UJA2); Glycerol-3-phosphate acyltransferase

Genes in the diagram:
GPAM

Metabolites:
CDP-DG(a-21:0/a-15:0); CDP-DG(i-13:0/i-13:0); Coenzyme A; Cytidine monophosphate; Cytidine triphosphate; Dihydroxyacetone phosphate; Glycerol 3-phosphate; Hydrogen Ion; Isotridecanoyl-CoA; LysoPA(i-13:0/0:0); NAD; NADH; PA(i-13:0/i-13:0); PG(16:0/16:0); PGP(i-13:0/i-13:0); Phosphate; Pyrophosphate; Water

Description:
Cardiolipin (CL) is an important component of the inner mitochondrial membrane where it constitutes about 20% of the total lipid composition. It is essential for the optimal function of numerous enzymes that are involved in mitochondrial energy metabolism (Wikipedia). Cardiolipin biosynthesis occurs mainly in the mitochondria, but there also exists an alternative synthesis route for CDP-diacylglycerol that takes place in the endoplasmic reticulum. This second route may supplement this pathway. All membrane-localized enzymes are coloured dark green in the image. First, dihydroxyacetone phosphate (or glycerone phosphate) from glycolysis is used by the cytosolic enzyme glycerol-3-phosphate dehydrogenase [NAD(+)] to synthesize sn-glycerol 3-phosphate. Second, the mitochondrial outer membrane enzyme glycerol-3-phosphate acyltransferase esterifies an acyl-group to the sn-1 position of sn-glycerol 3-phosphate to form 1-acyl-sn-glycerol 3-phosphate (lysophosphatidic acid or LPA). Third, the enzyme 1-acyl-sn-glycerol-3-phosphate acyltransferase converts LPA into phosphatidic acid (PA or 1,2-diacyl-sn-glycerol 3-phosphate) by esterifying an acyl-group to the sn-2 position of the glycerol backbone. PA is then transferred to the inner mitochondrial membrane to continue cardiolipin synthesis. Fourth, magnesium-dependent phosphatidate cytidylyltransferase catalyzes the conversion of PA into CDP-diacylglycerol. Fifth, CDP-diacylglycerol--glycerol-3-phosphate 3-phosphatidyltransferase synthesizes phosphatidylglycerophosphate (PGP). Sixth, phosphatidylglycerophosphatase and protein-tyrosine phosphatase dephosphorylates PGP to form phosphatidylglycerol (PG). Last, cardiolipin synthase catalyzes the synthesis of cardiolipin by transferring a phosphatidyl group from a second CDP-diacylglycerol to PG. It requires a divalent metal cation cofactor.

References:
PMID 16678169, PMID 21173190, PMID 22409430, PMID 18238778, PMID 16460752, PMID 24549054, PMID 7772607, PMID 14702039, PMID 17974005